MGYG000316505.gff (ParkinsonLab/ChickenGIT_modeling): D-phenylglycine degradation
Organism: an organism or community that the file does not name
6 reactions and 2 genes.

- H2O + NAD + p-Hydroxybenzaldehyde <-> 2 H+ + NADH + 4-Hydroxybenzoate in the cytosol. 4-hydroxybenzaldehyde:NAD+ oxidoreductase (EC 1.2.1.28), no gene assigned.
- H2O + NAD + Benzaldehyde <-> 2 H+ + NADH + Benzoate in the cytosol. Benzaldehyde:NAD+ oxidoreductase (EC 1.2.1.28), encoded by MGYG000316505_7_53260_51785.
- H2O + NADP + p-Tolualdehyde <-> 2 H+ + NADPH + Toluate in the cytosol. p-Methylbenzaldehyde:NADP+ oxidoreductase (EC 1.2.1.7), encoded by MGYG000316505_12_25389_26666 or MGYG000316505_7_53260_51785.
- H2O + NADP + o-Tolualdehyde <-> 2 H+ + NADPH + o-Toluate in the cytosol. rxn03934 (EC 1.2.1.7), encoded by MGYG000316505_12_25389_26666 or MGYG000316505_7_53260_51785.
- H2O + NADP + m-Tolualdehyde <-> 2 H+ + NADPH + m-toluate in the cytosol. rxn03935 (EC 1.2.1.7), encoded by MGYG000316505_12_25389_26666 or MGYG000316505_7_53260_51785.
- H2O + NAD + 3-Hydroxybenzaldehyde <-> 2 H+ + NADH + 3-Hydroxybenzoate in the cytosol. 3-hydroxybenzaldehyde:NAD+ oxidoreductase (EC 1.2.1.28), no gene assigned.